# Cardiolipin Biosynthesis CL(i-14:0/15:0/i-18:0/i-19:0) (SMP0233224)

Organism: Homo sapiens
Category: Metabolite Pathway / Metabolic

## Summary
Cardiolipin (CL) is an important component of the inner mitochondrial membrane where it constitutes about 20% of the total lipid composition. It is essential for the optimal function of numerous enzymes that are involved in mitochondrial energy metabolism (Wikipedia). Cardiolipin biosynthesis occurs mainly in the mitochondria, but there also exists an alternative synthesis route for CDP-diacylglycerol that takes place in the endoplasmic reticulum. This second route may supplement this pathway. All membrane-localized enzymes are coloured dark green in the image. First, dihydroxyacetone phosphate (or glycerone phosphate) from glycolysis is used by the cytosolic enzyme glycerol-3-phosphate dehydrogenase [NAD(+)] to synthesize sn-glycerol 3-phosphate. Second, the mitochondrial outer membrane enzyme glycerol-3-phosphate acyltransferase esterifies an acyl-group to the sn-1 position of sn-glycerol 3-phosphate to form 1-acyl-sn-glycerol 3-phosphate (lysophosphatidic acid or LPA). Third, the enzyme 1-acyl-sn-glycerol-3-phosphate acyltransferase converts LPA into phosphatidic acid (PA or 1,2-diacyl-sn-glycerol 3-phosphate) by esterifying an acyl-group to the sn-2 position of the glycerol backbone. PA is then transferred to the inner mitochondrial membrane to continue cardiolipin synthesis. Fourth, magnesium-dependent phosphatidate cytidylyltransferase catalyzes the conversion of PA into CDP-diacylglycerol. Fifth, CDP-diacylglycerol--glycerol-3-phosphate 3-phosphatidyltransferase synthesizes phosphatidylglycerophosphate (PGP). Sixth, phosphatidylglycerophosphatase and protein-tyrosine phosphatase dephosphorylates PGP to form phosphatidylglycerol (PG). Last, cardiolipin synthase catalyzes the synthesis of cardiolipin by transferring a phosphatidyl group from a second CDP-diacylglycerol to PG. It requires a divalent metal cation cofactor.

## Reactions among these elements
1. Dihydroxyacetone phosphate + NADH => Glycerol 3-phosphate + NAD; enzyme: Glycerol-3-phosphate dehydrogenase [NAD(+)], cytoplasmic (GPD1)
2. Isotetradecanoyl-CoA + Glycerol 3-phosphate => Coenzyme A + LysoPA(i-14:0/0:0); enzyme: Glycerol-3-phosphate acyltransferase (GPAM)

## Proteins
Glycerol-3-phosphate dehydrogenase [NAD(+)], cytoplasmic (GPD1, P21695); 1-Acyl-sn-glycerol-3-phosphate acyltransferase epsilon (AGPAT5, Q9NUQ2); Phosphatidate cytidylyltransferase 2 (CDS2, O95674); Glycerol-3-phosphate acyltransferase

## Genes in the diagram
GPAM

## Metabolites
Coenzyme A; Cytidine triphosphate; Dihydroxyacetone phosphate; Glycerol 3-phosphate; Hydrogen Ion; Isotetradecanoyl-CoA; LysoPA(i-14:0/0:0); NAD; NADH; Pentadecanoyl-CoA

## References
PMID 16678169, PMID 21173190, PMID 22409430, PMID 16460752, PMID 24549054, PMID 7772607, PMID 14702039, PMID 17974005